dec_sp_cf (Porthmeus/MeMoMe): (04) ETC- Dehalogenase
Organism: an organism or community that the file does not name
4 reactions.

- Menaquinol 8 [compartment i] + Tetrachloroethene [periplasm] => Trichloroethene [periplasm] + Cl- [periplasm] + H+ [periplasm] + Menaquinone 8 [compartment i]. PCE to TCE, no gene assigned. Closed in the default model.
- Menaquinol 8 [compartment i] + Trichloroethene [periplasm] => 1,2-dichloroethene [periplasm] + Cl- [periplasm] + H+ [periplasm] + Menaquinone 8 [compartment i]. TCE to DCE, no gene assigned.
- Menaquinol 8 [compartment i] + 1,2-dichloroethene [periplasm] => chloroethene [periplasm] + Cl- [periplasm] + H+ [periplasm] + Menaquinone 8 [compartment i]. DCE to MCE, no gene assigned. Closed in the default model.
- Menaquinol 8 [compartment i] + chloroethene [periplasm] => Ethene [periplasm] + Cl- [periplasm] + H+ [periplasm] + Menaquinone 8 [compartment i]. MCE to ETE, no gene assigned. Closed in the default model.